A KEGG organism pathway
Organism: Aurantiacibacter gangjinensis (Prokaryotes > Bacteria > Alphaproteobacteria > Aurantiacibacter)
Derived from the reference map by orthology, which does not show that the pathway is active here.

Reaction sequence 1:
(1) Pyruvate => (S)-2-Acetolactate. (S)-2-Acetolactate + CO2 <=> 2 Pyruvate (R00226, EC 2.2.1.6). Catalysed by acetolactate synthase I/II/III large subunit: BMF35_a1802, BMF35_a2287; acetolactate synthase I/III small subunit: BMF35_a1801.
(2) (S)-2-Acetolactate <=> 3-Hydroxy-3-methyl-2-oxobutanoic acid (R05071, EC 1.1.1.86). Catalysed by ketol-acid reductoisomerase: BMF35_a1799.
(3) 3-Hydroxy-3-methyl-2-oxobutanoic acid => (R)-2,3-Dihydroxy-3-methylbutanoate. (R)-2,3-Dihydroxy-3-methylbutanoate + NADP+ <=> 3-Hydroxy-3-methyl-2-oxobutanoic acid + NADPH + H+ (R04440, EC 1.1.1.86). Catalysed by ketol-acid reductoisomerase: BMF35_a1799.
- Alternative to steps 2-3: (S)-2-Acetolactate => (R)-2,3-Dihydroxy-3-methylbutanoate. (R)-2,3-Dihydroxy-3-methylbutanoate + NADP+ <=> (S)-2-Acetolactate + NADPH + H+ (R04439, EC 1.1.1.86). Catalysed by ketol-acid reductoisomerase: BMF35_a1799.
(4) (R)-2,3-Dihydroxy-3-methylbutanoate => 3-Methyl-2-oxobutanoic acid. (R)-2,3-Dihydroxy-3-methylbutanoate <=> 3-Methyl-2-oxobutanoic acid + H2O (R04441, EC 4.2.1.9). Catalysed by dihydroxy-acid dehydratase: BMF35_a2056.
(5) 3-Methyl-2-oxobutanoic acid <=> L-Valine. L-Valine + 2-Oxoglutarate <=> 3-Methyl-2-oxobutanoic acid + L-Glutamate (R01214, EC 2.6.1.42). Catalysed by branched-chain amino acid aminotransferase: BMF35_a1456.
(6) New starting compound: 2-Oxobutanoate => (S)-2-Aceto-2-hydroxybutanoate. Pyruvate + 2-Oxobutanoate <=> (S)-2-Aceto-2-hydroxybutanoate + CO2 (R08648, EC 2.2.1.6). Catalysed by acetolactate synthase I/II/III large subunit: BMF35_a1802, BMF35_a2287; acetolactate synthase I/III small subunit: BMF35_a1801.
(7) (S)-2-Aceto-2-hydroxybutanoate <=> (R)-3-Hydroxy-3-methyl-2-oxopentanoate (R05069, EC 1.1.1.86). Catalysed by ketol-acid reductoisomerase: BMF35_a1799.
(8) (R)-3-Hydroxy-3-methyl-2-oxopentanoate => (R)-2,3-Dihydroxy-3-methylpentanoate. (R)-2,3-Dihydroxy-3-methylpentanoate + NADP+ <=> (R)-3-Hydroxy-3-methyl-2-oxopentanoate + NADPH + H+ (R05068, EC 1.1.1.86). Catalysed by ketol-acid reductoisomerase: BMF35_a1799.
(9) (R)-2,3-Dihydroxy-3-methylpentanoate => (S)-3-Methyl-2-oxopentanoic acid. (R)-2,3-Dihydroxy-3-methylpentanoate <=> (S)-3-Methyl-2-oxopentanoic acid + H2O (R05070, EC 4.2.1.9). Catalysed by dihydroxy-acid dehydratase: BMF35_a2056.
(10) (S)-3-Methyl-2-oxopentanoic acid <=> L-Isoleucine. L-Isoleucine + 2-Oxoglutarate <=> (S)-3-Methyl-2-oxopentanoic acid + L-Glutamate (R02199, EC 2.6.1.42). Catalysed by branched-chain amino acid aminotransferase: BMF35_a1456.

Reaction sequence 2:
(1) Oxaloacetate + Acetyl-CoA => Citrate. Citrate + CoA <=> Acetyl-CoA + H2O + Oxaloacetate (R00351, EC 2.3.3.1). Catalysed by citrate synthase: BMF35_a1986.
(2) Citrate => Isocitrate. Citrate <=> cis-Aconitate + H2O (R01325, EC 4.2.1.3). Catalysed by aconitate hydratase A / 2-methylisocitrate dehydratase: BMF35_b0035. Then: Isocitrate <=> cis-Aconitate + H2O (R01900, EC 4.2.1.3). Catalysed by aconitate hydratase A / 2-methylisocitrate dehydratase: BMF35_b0035. Alternatively: Citrate <=> Isocitrate (R01324, EC 4.2.1.3). Catalysed by aconitate hydratase A / 2-methylisocitrate dehydratase: BMF35_b0035.
(3) Isocitrate => 2-Oxoglutarate. Isocitrate + NADP+ <=> Oxalosuccinate + NADPH + H+ (R01899, EC 1.1.1.42). Catalysed by isocitrate dehydrogenase: BMF35_a0916, BMF35_a1586. Then: Oxalosuccinate <=> 2-Oxoglutarate + CO2 (R00268, EC 1.1.1.42). Catalysed by isocitrate dehydrogenase: BMF35_a0916, BMF35_a1586. Alternatively: Isocitrate + NADP+ <=> 2-Oxoglutarate + CO2 + NADPH + H+ (R00267, EC 1.1.1.42). Catalysed by isocitrate dehydrogenase: BMF35_a0916, BMF35_a1586.

Reaction sequence 3:
(1) L-Glutamate => N-Acetyl-L-glutamate. Acetyl-CoA + L-Glutamate <=> CoA + N-Acetyl-L-glutamate (R00259, EC 2.3.1.1). Catalysed by glutamate N-acetyltransferase / amino-acid N-acetyltransferase: BMF35_a2083.
(2) N-Acetyl-L-glutamate => N-Acetyl-L-glutamate 5-phosphate. ATP + N-Acetyl-L-glutamate <=> ADP + N-Acetyl-L-glutamate 5-phosphate (R02649, EC 2.7.2.8). Catalysed by acetylglutamate kinase: BMF35_a0374.
(3) N-Acetyl-L-glutamate 5-phosphate => N-Acetyl-L-glutamate 5-semialdehyde. N-Acetyl-L-glutamate 5-semialdehyde + Orthophosphate + NADP+ <=> N-Acetyl-L-glutamate 5-phosphate + NADPH + H+ (R03443, EC 1.2.1.38). Catalysed by N-acetyl-gamma-glutamyl-phosphate reductase: BMF35_a0204.
(4) N-Acetyl-L-glutamate 5-semialdehyde => N-Acetylornithine. N-Acetylornithine + 2-Oxoglutarate <=> N-Acetyl-L-glutamate 5-semialdehyde + L-Glutamate (R02283, EC 2.6.1.11). Catalysed by acetylornithine/N-succinyldiaminopimelate aminotransferase: BMF35_a0813.
(5) N-Acetylornithine => L-Ornithine. N-Acetylornithine + L-Glutamate <=> L-Ornithine + N-Acetyl-L-glutamate (R02282, EC 2.3.1.35). Catalysed by glutamate N-acetyltransferase / amino-acid N-acetyltransferase: BMF35_a2083.

Reaction sequence 4:
(1) 3-Methyl-2-oxobutanoic acid + Acetyl-CoA => alpha-Isopropylmalate. alpha-Isopropylmalate + CoA <=> Acetyl-CoA + 3-Methyl-2-oxobutanoic acid + H2O (R01213, EC 2.3.3.13). Catalysed by 2-isopropylmalate synthase: BMF35_a1794.
(2) alpha-Isopropylmalate => (2R,3S)-3-Isopropylmalate. alpha-Isopropylmalate <=> 2-Isopropylmaleate + H2O (R03968, EC 4.2.1.33). Catalysed by 3-isopropylmalate/(R)-2-methylmalate dehydratase large subunit: BMF35_a0117, BMF35_a1262; 3-isopropylmalate/(R)-2-methylmalate dehydratase small subunit: BMF35_a0119, BMF35_a1261. Then: (2R,3S)-3-Isopropylmalate <=> 2-Isopropylmaleate + H2O (R04001, EC 4.2.1.33). Catalysed by 3-isopropylmalate/(R)-2-methylmalate dehydratase large subunit: BMF35_a0117, BMF35_a1262; 3-isopropylmalate/(R)-2-methylmalate dehydratase small subunit: BMF35_a0119, BMF35_a1261.
(3) (2R,3S)-3-Isopropylmalate => 4-Methyl-2-oxopentanoate. (2R,3S)-3-Isopropylmalate + NAD+ <=> (2S)-2-Isopropyl-3-oxosuccinate + NADH + H+ (R04426, EC 1.1.1.85). Catalysed by 3-isopropylmalate dehydrogenase: BMF35_a1464. Then: 4-Methyl-2-oxopentanoate + CO2 <=> (2S)-2-Isopropyl-3-oxosuccinate (R01652). Non-enzymatic.

Reaction sequence 5 (genes listed for only part of it):
(1) Pyruvate => (R)-2-Methylmalate. Reaction R07399. No gene is listed for this step.
(2) (R)-2-Methylmalate => 2-Methylmaleate. (R)-2-Methylmalate <=> 2-Methylmaleate + H2O (R03896, EC 4.2.1.35). Catalysed by 3-isopropylmalate/(R)-2-methylmalate dehydratase large subunit: BMF35_a0117, BMF35_a1262; 3-isopropylmalate/(R)-2-methylmalate dehydratase small subunit: BMF35_a0119, BMF35_a1261.
(3) 2-Methylmaleate => D-erythro-3-Methylmalate. 2-Methylmaleate + H2O <=> D-erythro-3-Methylmalate (R03898, EC 4.2.1.35). Catalysed by 3-isopropylmalate/(R)-2-methylmalate dehydratase large subunit: BMF35_a0117, BMF35_a1262; 3-isopropylmalate/(R)-2-methylmalate dehydratase small subunit: BMF35_a0119, BMF35_a1261.
(4) D-erythro-3-Methylmalate => 2-Oxobutanoate. 2-Oxobutanoate + CO2 + NADH + H+ <=> D-erythro-3-Methylmalate + NAD+ (R00994, EC 1.1.1.85). Catalysed by 3-isopropylmalate dehydrogenase: BMF35_a1464.

Further reactions:
- L-Aspartate => 4-Phospho-L-aspartate. ATP + L-Aspartate <=> ADP + 4-Phospho-L-aspartate (R00480, EC 2.7.2.4). Catalysed by aspartate kinase: BMF35_a0353.
- 4-Phospho-L-aspartate => L-Aspartate 4-semialdehyde. L-Aspartate 4-semialdehyde + Orthophosphate + NADP+ <=> 4-Phospho-L-aspartate + NADPH + H+ (R02291, EC 1.2.1.11). Catalysed by aspartate-semialdehyde dehydrogenase: BMF35_a1658.
- 2-Oxoglutarate => Succinyl-CoA. 2 Reduced ferredoxin + Succinyl-CoA + CO2 + 2 H+ <=> 2 Oxidized ferredoxin + 2-Oxoglutarate + CoA (R01197, EC 1.2.7.11, 1.2.7.3). Catalysed by 2-oxoglutarate/2-oxoacid ferredoxin oxidoreductase subunit alpha: BMF35_a1721; 2-oxoglutarate/2-oxoacid ferredoxin oxidoreductase subunit beta: BMF35_a1722.
- 2-Oxoglutarate => Succinyl-CoA. 2-Oxoglutarate + CoA + NAD+ <=> Succinyl-CoA + CO2 + NADH + H+ (R08549, EC 1.2.1.105). Catalysed by 2-oxoglutarate dehydrogenase E1 component: BMF35_a1527; dihydrolipoyl dehydrogenase: BMF35_a1524, BMF35_a1943; 2-oxoglutarate dehydrogenase E2 component (dihydrolipoamide succinyltransferase): BMF35_a1526.
- 2-Oxoadipate => Glutaryl-CoA. 2-Oxoadipate + CoA + NAD+ <=> Glutaryl-CoA + CO2 + NADH + H+ (R01933, EC 1.2.1.-). Catalysed by dihydrolipoyl dehydrogenase: BMF35_a1524, BMF35_a1943; 2-oxoglutarate dehydrogenase E2 component (dihydrolipoamide succinyltransferase): BMF35_a1526.
- Pyruvate => Acetyl-CoA. Pyruvate + CoA + NAD+ <=> Acetyl-CoA + CO2 + NADH + H+ (R00209, EC 1.2.1.104). Catalysed by pyruvate dehydrogenase E1 component subunit alpha: BMF35_a1963; pyruvate dehydrogenase E1 component subunit beta: BMF35_a1962; dihydrolipoyl dehydrogenase: BMF35_a1524, BMF35_a1943; pyruvate dehydrogenase E2 component (dihydrolipoyllysine-residue acetyltransferase): BMF35_a1940.
- Pyruvate => Acetyl-CoA. 2 Reduced ferredoxin + Acetyl-CoA + CO2 + 2 H+ <=> 2 Oxidized ferredoxin + Pyruvate + CoA (R01196, EC 1.2.7.11). Catalysed by 2-oxoglutarate/2-oxoacid ferredoxin oxidoreductase subunit alpha: BMF35_a1721; 2-oxoglutarate/2-oxoacid ferredoxin oxidoreductase subunit beta: BMF35_a1722.
- 3-Methyl-2-oxobutanoic acid => 2-Methylpropanoyl-CoA. 3-Methyl-2-oxobutanoic acid + CoA + NAD+ <=> 2-Methylpropanoyl-CoA + CO2 + NADH + H+ (R01210, EC 1.2.1.25). Catalysed by 2-oxoisovalerate dehydrogenase E1 component subunit alpha: BMF35_a1743; 2-oxoisovalerate dehydrogenase E1 component subunit beta: BMF35_a1744; dihydrolipoyl dehydrogenase: BMF35_a1524, BMF35_a1943; 2-oxoisovalerate dehydrogenase E2 component (dihydrolipoyl transacylase): BMF35_a1745; 2-oxoisovalerate dehydrogenase E1 component: BMF35_a1069.
- 2-Oxobutanoate <=> (S)-2-Aminobutanoate. (S)-2-Aminobutanoate + 2-Oxoglutarate <=> 2-Oxobutanoate + L-Glutamate (R10991, EC 2.6.1.42). Catalysed by branched-chain amino acid aminotransferase: BMF35_a1456.
- (S)-3-Methyl-2-oxopentanoic acid => (S)-2-Methylbutanoyl-CoA. (S)-3-Methyl-2-oxopentanoic acid + CoA + NAD+ <=> (S)-2-Methylbutanoyl-CoA + CO2 + NADH + H+ (R03171, EC 1.2.1.25). Catalysed by 2-oxoisovalerate dehydrogenase E1 component subunit alpha: BMF35_a1743; 2-oxoisovalerate dehydrogenase E1 component subunit beta: BMF35_a1744; dihydrolipoyl dehydrogenase: BMF35_a1524, BMF35_a1943; 2-oxoisovalerate dehydrogenase E2 component (dihydrolipoyl transacylase): BMF35_a1745; 2-oxoisovalerate dehydrogenase E1 component: BMF35_a1069.
- alpha-Isopropylmalate => (2R,3S)-3-Isopropylmalate. (2R,3S)-3-Isopropylmalate <=> alpha-Isopropylmalate (R10170, EC 4.2.1.33). Catalysed by 3-isopropylmalate/(R)-2-methylmalate dehydratase large subunit: BMF35_a0117, BMF35_a1262; 3-isopropylmalate/(R)-2-methylmalate dehydratase small subunit: BMF35_a0119, BMF35_a1261.
- (2R,3S)-3-Isopropylmalate => 4-Methyl-2-oxopentanoate. (2R,3S)-3-Isopropylmalate + NAD+ <=> 4-Methyl-2-oxopentanoate + CO2 + NADH + H+ (R10052, EC 1.1.1.85). Catalysed by 3-isopropylmalate dehydrogenase: BMF35_a1464.
- 4-Methyl-2-oxopentanoate <=> L-Leucine. L-Leucine + 2-Oxoglutarate <=> 4-Methyl-2-oxopentanoate + L-Glutamate (R01090, EC 2.6.1.42). Catalysed by branched-chain amino acid aminotransferase: BMF35_a1456.
- 4-Methyl-2-oxopentanoate => 3-Methylbutanoyl-CoA. 4-Methyl-2-oxopentanoate + CoA + NAD+ <=> 3-Methylbutanoyl-CoA + CO2 + NADH + H+ (R01651, EC 1.2.1.25). Catalysed by 2-oxoisovalerate dehydrogenase E1 component subunit alpha: BMF35_a1743; 2-oxoisovalerate dehydrogenase E1 component subunit beta: BMF35_a1744; dihydrolipoyl dehydrogenase: BMF35_a1524, BMF35_a1943; 2-oxoisovalerate dehydrogenase E2 component (dihydrolipoyl transacylase): BMF35_a1745; 2-oxoisovalerate dehydrogenase E1 component: BMF35_a1069.
- 2-(2'-Methylthio)ethylmalic acid <=> 3-(2'-Methylthio)ethylmalic acid (R08620, EC 4.2.1.170). Catalysed by 3-isopropylmalate/(R)-2-methylmalate dehydratase large subunit: BMF35_a0117, BMF35_a1262.
- Links 2-Oxo-5-methylthiopentanoic acid and Homomethionine. 2-Oxo-5-methylthiopentanoic acid + L-Amino acid <=> Homomethionine + 2-Oxo acid (R08622, EC 2.6.1.-). Catalysed by branched-chain amino acid aminotransferase: BMF35_a1456.
- 2-(3'-Methylthio)propylmalic acid <=> 3-(3'-Methylthio)propylmalic acid (R08624, EC 4.2.1.170). Catalysed by 3-isopropylmalate/(R)-2-methylmalate dehydratase large subunit: BMF35_a0117, BMF35_a1262.
- Links 2-Oxo-6-methylthiohexanoic acid and Dihomomethionine. 2-Oxo-6-methylthiohexanoic acid + L-Amino acid <=> Dihomomethionine + 2-Oxo acid (R08626, EC 2.6.1.-). Catalysed by branched-chain amino acid aminotransferase: BMF35_a1456.
- 2-(4'-Methylthio)butylmalic acid <=> 3-(4'-Methylthio)butylmalic acid (R08628, EC 4.2.1.170). Catalysed by 3-isopropylmalate/(R)-2-methylmalate dehydratase large subunit: BMF35_a0117, BMF35_a1262.
- 2-(5'-Methylthio)pentylmalic acid <=> 3-(5'-Methylthio)pentylmalic acid (R08634, EC 4.2.1.170). Catalysed by 3-isopropylmalate/(R)-2-methylmalate dehydratase large subunit: BMF35_a0117, BMF35_a1262.
- 2-(6'-Methylthio)hexylmalic acid <=> 3-(6'-Methylthio)hexylmalic acid (R08641, EC 4.2.1.170). Catalysed by 3-isopropylmalate/(R)-2-methylmalate dehydratase large subunit: BMF35_a0117, BMF35_a1262.
- 2-(7'-Methylthio)heptylmalic acid <=> 3-(7'-Methylthio)heptylmalic acid (R08645, EC 4.2.1.170). Catalysed by 3-isopropylmalate/(R)-2-methylmalate dehydratase large subunit: BMF35_a0117, BMF35_a1262.

The pathway described above: 2-Oxocarboxylic acid metabolism - Aurantiacibacter gangjinensis
KEGG pathway egn01210
Class: Pathway map

Modules complete in this genome:
- Valine/isoleucine biosynthesis, pyruvate => valine / 2-oxobutanoate => isoleucine (M00019)
- Ornithine biosynthesis, glutamate => ornithine (M00028)
- Citrate cycle, first carbon oxidation, oxaloacetate => 2-oxoglutarate (M00010)
- Citrate cycle, second carbon oxidation, 2-oxoglutarate => oxaloacetate (M00011)
- Leucine biosynthesis, 2-oxoisovalerate => 2-oxoisocaproate (M00432)
- Pyruvate oxidation, pyruvate => acetyl-CoA (M00307)
